blankName (SysBioChalmers/Yarrowia_Multifactor): Alkane metabolism
Organism: Yarrowia lipolytica CLIB122
12 reactions and 15 genes.

- H+_p+1 + NADPH + oxygen + decane ⇌ H2O + NADP(+) + decanol in the cytoplasm. alkane oxidase (C10), encoded by YALI0B02544g or YALI0C20265g.
- H2O + 2 NAD + decanol ⇌ 2 H+_p+1 + 2 NADH + decanal in the cytoplasm. long-chain alcohol dehydrogenase (C10), encoded by YALI0E25982g or YALI0B13816g.
- H+_p+1 + NADPH + oxygen + dodecane ⇌ H2O + NADP(+) + dodecanol in the cytoplasm. alkane oxidase (C12), encoded by YALI0F09603g or YALI0D25630g or YALI0E07787g or YALI0A16379g or YALI0E15818g or YALI0D02167g or YALI0A15147g or YALI0E07766g.
- H2O + 2 NAD + dodecanol ⇌ 2 H+_p+1 + 2 NADH + dodecanal in the cytoplasm. long-chain alcohol dehydrogenase (C12), encoded by YALI0B01848g or YALI0B13816g.
- H+_p+1 + NADPH + oxygen + hexadecane ⇌ H2O + NADP(+) + hexadecanol in the cytoplasm. alkane oxidase (C16), encoded by YALI0F09603g or YALI0D25630g or YALI0E07787g or YALI0A16379g or YALI0E15818g or YALI0D02167g or YALI0A15147g or YALI0E07766g.
- H2O + 2 NAD + hexadecanol ⇌ 2 H+_p+1 + 2 NADH + hexadecanal in the cytoplasm. long-chain alcohol dehydrogenase (C16), encoded by YALI0B01848g or YALI0B13816g or YALI0F01320g.
- oxygen + hexadecanol → hydrogen peroxide + hexadecanal in the cytoplasm. long-chain alcohol oxidase (C16), encoded by YALI0B14014g.
- H2O + NAD + dodecanal → 2 H+_p+1 + NADH + decanoate in the cytoplasm. long-chain aldehyde dehydrogenase (C12), encoded by YALI0F09603g or YALI0D25630g or YALI0E07787g or YALI0A16379g or YALI0E15818g or YALI0D02167g or YALI0A15147g or YALI0E07766g.
- oxygen + dodecanol → hydrogen peroxide + dodecanal in the cytoplasm. long-chain alcohol oxidase (C12), encoded by YALI0B14014g.
- H2O + NAD + decanal → 2 H+_p+1 + NADH + decanoate in the cytoplasm. long-chain aldehyde dehydrogenase (C10), encoded by YALI0B14014g.
- H2O + NAD + decanal → 2 H+_p+1 + NADH + decanoate in the cytoplasm. long-chain aldehyde dehydrogenase (C16), encoded by YALI0F09603g or YALI0D25630g or YALI0E07787g or YALI0A16379g or YALI0E15818g or YALI0D02167g or YALI0A15147g or YALI0E07766g.
- oxygen + decanol → hydrogen peroxide + decanal in the cytoplasm. long-chain alcohol oxidase (C10), encoded by YALI0B02544g or YALI0C20265g.